One subsystem of Lactobacillus paracasei subsp. paracasei Lpp122 (Tjmoutinho/Lactobacillus), a genome-scale metabolic model of Lacticaseibacillus paracasei subsp. paracasei Lpp122: 3 reactions and 4 genes.
The model file names no subsystems; reactions are grouped by the subsystem or pathway that their identifiers have in BiGG, VMH, KEGG or MetaCyc, so a group may be only a fragment of its pathway.

1. ATP:acetate phosphotransferase, EC 2.7.2.1, 2.7.2.15
   ATP + Acetate <-> ADP + Acetylphosphate  (cytosol)
   Genes: 1256218_._3_._peg_._2461 or 1256218_._3_._peg_._2712

2. acetyl-CoA:phosphate acetyltransferase, EC 2.3.1.8
   Phosphate + Acetyl-CoA <-> CoA + Acetylphosphate  (cytosol)
   Genes: 1256218_._3_._peg_._1358

3. L-arginine:taurine amidinotransferase, EC 2.1.4.1
   L-Arginine + Taurine <-> Ornithine + Taurocyamine  (cytosol)
   Genes: 1256218_._3_._peg_._2675

Subsystem: Taurine and hypotaurine metabolism